One subsystem of bin_155 (David-Lee86/min-com-choc), a genome-scale metabolic model of an organism or community that the file does not name: 6 reactions and 9 genes.

1. Chorismate pyruvate-lyase (amino-accepting)
   chorismate + L-glutamine => H+ + anthranilate + L-glutamate + pyruvate  (cytosol)
   Genes: (bin_155_contig835_305_433_-) or (bin_155_contig224_11263_11604_+) or (bin_155_contig1037_1184_1501_+) or (bin_155_contig1037_247_507_+) or (bin_155_contig835_2_157_-) or (bin_155_contig1037_672_1118_+) or (bin_155_contig224_11978_12109_+) or (bin_155_contig224_12179_12595_+)

2. N-(5-Phospho-D-ribosyl)anthranilate:pyrophosphate
   anthranilate + 5-phospho-α-D-ribose 1-diphosphate => N-(5-phosphoribosyl)-anthranilate + diphosphate  (cytosol)

3. N-(5-Phospho-beta-D-ribosyl)anthranilate ketol-isomerase
   N-(5-phosphoribosyl)-anthranilate => 1-(2-carboxyphenylamino)-1-deoxy-D-ribulose 5-phosphate  (cytosol)
   Genes: (bin_155_contig1026_78_260_-) or (bin_155_contig1037_1184_1501_+) or (bin_155_contig1037_672_1118_+) or (bin_155_contig1037_247_507_+)

4. 1-(2-Carboxyphenylamino)-1-deoxy-D-ribulose-5-phosphate
   H+ + 1-(2-carboxyphenylamino)-1-deoxy-D-ribulose 5-phosphate => (1S,2R)-1-C-(indol-3-yl)glycerol 3-phosphate + CO2 + H2O  (cytosol)
   Genes: (bin_155_contig1037_1184_1501_+) or (bin_155_contig1037_672_1118_+) or (bin_155_contig1037_247_507_+)

5. indole-3-glycerol-phosphate lyase
   (1S,2R)-1-C-(indol-3-yl)glycerol 3-phosphate => indole + D-glyceraldehyde 3-phosphate  (cytosol)
   Genes: (bin_155_contig1037_1184_1501_+) or (bin_155_contig1037_672_1118_+) or (bin_155_contig1037_247_507_+)

6. L-Serine hydro-lyase (adding indoleglycerol-phosphate)
   L-serine + indole => L-tryptophan + H2O  (cytosol)

Subsystem: L-tryptophan biosynthesis